Pentose phosphate pathway in Clostridium sp. SS2/1
Subsystem of Clostridium sp. SS2/1 (cgj-tang/MAMBO_MCMC_run), a genome-scale metabolic model of Clostridium sp. SS2/1. It holds 11 reactions and 31 genes.
The model file names no subsystems; reactions are grouped by the subsystem or pathway that their identifiers have in BiGG, VMH, KEGG or MetaCyc, so a group may be only a fragment of its pathway.

1. alpha-D-Glucose 6-phosphate ketol-isomerase (G6PI), EC 5.3.1.9
   D-Glucose 6-phosphate <-> beta-D-glucose 6-phosphate  (cytosol)
   Genes: 0000000.0.peg.2434 [g311]

2. D-ribulokinase (RBK_D), EC 2.7.1.47
   ATP + D-ribulose -> ADP + H+ + D-ribulose 5-phosphate(2-)  (cytosol)
   Genes: 0000000.0.peg.850 [g601]

3. ribulose 5-phosphate 3-epimerase (RPE), EC 5.1.3.1
   D-ribulose 5-phosphate(2-) <-> D-xylulose 5-phosphate(2-)  (cytosol)
   Genes: 0000000.0.peg.1249 [g608] or 0000000.0.peg.2161 [g609] or 0000000.0.peg.2542 [g610] or 0000000.0.peg.957 [g611]

4. transketolase (TKT1), EC 2.2.1.1
   alpha-D-Ribose 5-phosphate + D-xylulose 5-phosphate(2-) <-> Glyceraldehyde 3-phosphate + Sedoheptulose 7-phosphate  (cytosol)
   Genes: 411484.7.peg.2815 [g673] and 411484.7.peg.2816 [g674]

5. 2-Deoxy-D-ribose-5-phosphate acetaldehyde-lyase (DRPAr), EC 4.1.2.4
   2-deoxy-D-ribose 5-phosphate(2-) <-> acetaldehyde + Glyceraldehyde 3-phosphate  (cytosol)
   Genes: (0000000.0.peg.10 [g233] and 0000000.0.peg.779 [g234]) or 0000000.0.peg.2667 [g235] or 0000000.0.peg.2794 [g236] or 0000000.0.peg.929 [g237]

6. transaldolase (TALA), EC 2.2.1.2
   Glyceraldehyde 3-phosphate + Sedoheptulose 7-phosphate <-> D-Erythrose 4-phosphate + D-Fructose 6-phosphate  (cytosol)
   Genes: 411484.7.peg.2389 [g649] or 411484.7.peg.2814 [g650]

7. Sedoheptulose 1,7-bisphosphate D-glyceraldehyde-3-phosphate-lyase (FBA3), EC 4.1.2.13
   Sedoheptulose 1,7-bisphosphate <-> Dihydroxyacetone phosphate + D-Erythrose 4-phosphate  (cytosol)
   Genes: 0000000.0.peg.1047 [g267] or 0000000.0.peg.1124 [g268] or (0000000.0.peg.1179 [g269] and 0000000.0.peg.1899 [g270]) or 0000000.0.peg.1307 [g271] or 0000000.0.peg.143 [g272] or 0000000.0.peg.2177 [g273] or 0000000.0.peg.2664 [g274]

8. transketolase (TKT2), EC 2.2.1.1
   D-Erythrose 4-phosphate + D-xylulose 5-phosphate(2-) <-> D-Fructose 6-phosphate + Glyceraldehyde 3-phosphate  (cytosol)
   Genes: 411484.7.peg.2815 [g673] and 411484.7.peg.2816 [g674]

9. ATPSedoheptulose 7-phosphate 1-phosphotransferase (PFK_3), EC 2.7.1.11
   ATP + Sedoheptulose 7-phosphate -> ADP + H+ + Sedoheptulose 1,7-bisphosphate  (cytosol)
   Genes: 0000000.0.peg.1121 [g522] or 0000000.0.peg.2441 [g525] or 0000000.0.peg.747 [g526]

10. ribose-5-phosphate isomerase (RPI), EC 5.3.1.6
   alpha-D-Ribose 5-phosphate <-> D-ribulose 5-phosphate(2-)  (cytosol)
   Genes: 411484.7.peg.136 [g612] or 411484.7.peg.1903 [g613] or 411484.7.peg.2577 [g614] or 411484.7.peg.741 [g615]

11. 2-Deoxy-D-ribose 1-phosphate 1,5-phosphomutase Pentose phosphate pathway EC:5.4.2.7 (r0570)
   2-Deoxy-D-ribose 1-phosphate <-> 2-deoxy-D-ribose 5-phosphate(2-)  (cytosol)
   Genes: 0000000.0.peg.2197 [g568]

Genes: 0000000.0.peg.10, 0000000.0.peg.779, 0000000.0.peg.2667, 0000000.0.peg.2794, 0000000.0.peg.929, 0000000.0.peg.1047, 0000000.0.peg.1124, 0000000.0.peg.1179, 0000000.0.peg.1899, 0000000.0.peg.1307, 0000000.0.peg.143, 0000000.0.peg.2177, 0000000.0.peg.2664, 0000000.0.peg.2434, 0000000.0.peg.1121, 0000000.0.peg.2441, 0000000.0.peg.747, 0000000.0.peg.850, 0000000.0.peg.1249, 0000000.0.peg.2161, 0000000.0.peg.2542, 0000000.0.peg.957, 411484.7.peg.136, 411484.7.peg.1903, 411484.7.peg.2577, 411484.7.peg.741, 411484.7.peg.2389, 411484.7.peg.2814, 411484.7.peg.2815, 411484.7.peg.2816, 0000000.0.peg.2197